Path2Models BMID000000140493: Galactose metabolism
Organism: Methanocaldococcus jannaschii (strain ATCC 43067 / DSM 2661 / JAL-1 / JCM 10045 / NBRC 100440)
4 reactions and 3 genes.
The model assigns no subsystems; reactions are grouped by the KEGG pathway of their KEGG reaction, so a group may be only a fragment of its pathway. Arrows are two-way because the pipeline did not curate directions.

reaction | equation | compartment | EC | gene rule | PMID
MNXR37123_i: UTP:alpha-D-glucose-1-phosphate uridylyltransferase | H(+) + diphosphate(3-) + UDP-D-glucose(2-) <-> H(+) + UTP (3-) + alpha-D-glucose 1-phosphate(2-) | intracellular | 2.7.7.9 | galU [MJ_1334] | -
MNXR55998_i: UDP-glucose 4-epimerase | UDP-D-glucose(2-) <-> UDP-alpha-D-galactose | intracellular | 5.1.3.2 | MJ_RS01105 [MJ_0211] | -
MNXR14890_i: ATP:alpha-D-glucose 6-phosphotransferase | H(+) + alpha-D-glucose 6-phosphate(2-) + ADP <-> ATP + alpha-D-glucose | intracellular | 2.7.1.1, 2.7.1.2 | pfkC [MJ_1604] | -
MNXR14892_i: alpha-D-Glucose 6-phosphate phosphohydrolase | H2O + alpha-D-glucose 6-phosphate(2-) <-> phosphate + alpha-D-glucose | intracellular | 3.1.3.9 | pfkC [MJ_1604] | -